Cofactor and Prosthetic Group Biosynthesis in an organism or community that the file does not name
Subsystem of test (bgruening/galaxytools), a genome-scale metabolic model of an organism or community that the file does not name. It holds 13 reactions.
The model file names no subsystems; reactions are grouped by the subsystem or pathway that their identifiers have in BiGG, VMH, KEGG or MetaCyc, so a group may be only a fragment of its pathway.

reaction | equation | compartment | EC | gene rule | PMID
FMNAT: FMN adenylyltransferase | ATP + FMN C17H19N4O9P + H+ -> Flavin adenine dinucleotide oxidized + Diphosphate | cytosol | 2.7.7.2 | - | -
FMNRx: FMN reductase | FMN C17H19N4O9P + H+ + Nicotinamide adenine dinucleotide - reduced -> Reduced FMN + Nicotinamide adenine dinucleotide | cytosol | 1.5.1.-, 1.5.1.36, 1.5.1.39, 1.5.1.41, 1.5.1.42 | - | -
IPDDI: Isopentenyl-diphosphate D-isomerase | Isopentenyl diphosphate <-> Dimethylallyl diphosphate | cytosol | 5.3.3.2 | - | -
DMATT: Dimethylallyltranstransferase | Dimethylallyl diphosphate + Isopentenyl diphosphate -> Geranyl diphosphate + Diphosphate | cytosol | 2.5.1.1 | - | -
GRTT: Geranyltranstransferase | Geranyl diphosphate + Isopentenyl diphosphate -> Farnesyl diphosphate + Diphosphate | cytosol | 2.5.1.10 | - | -
OCTDPS: Octaprenyl pyrophosphate synthase | Farnesyl diphosphate + 5 Isopentenyl diphosphate -> All-trans-Octaprenyl diphosphate + 5 Diphosphate | cytosol | 2.5.1.90 | - | -
DHNAOT4: 1,4-dihydroxy-2-naphthoate octaprenyltransferase | 1,4-Dihydroxy-2-naphthoate + H+ + All-trans-Octaprenyl diphosphate -> 2-Demethylmenaquinol 8 + CO2 + Diphosphate | cytosol | 2.5.1.74 | - | -
AMMQLT8: S-adenosylmethione:2-demthylmenaquinole methyltransferase (menaquinone 8) | 2-Demethylmenaquinol 8 + S-Adenosyl-L-methionine -> S-Adenosyl-L-homocysteine + H+ + Menaquinol 8 | cytosol | 2.1.1.163 | - | -
UDCPDPS: Undecaprenyl diphosphate synthase | Farnesyl diphosphate + 8 Isopentenyl diphosphate + H+ -> 8 Diphosphate + Undecaprenyl diphosphate | cytosol | 2.5.1.31 | - | -
NADK: NAD kinase | ATP + Nicotinamide adenine dinucleotide -> ADP + H+ + Nicotinamide adenine dinucleotide phosphate | cytosol | 2.7.1.23 | - | -
NPHS: Naphthoate synthase | O-Succinylbenzoyl-CoA -> Coenzyme A + 1,4-Dihydroxy-2-naphthoate | cytosol | 4.1.3.36 | - | -
PYDXS: Pyridoxal 5-phosphate synthase | Glyceraldehyde 3-phosphate + L-Glutamine + D-Ribulose 5-phosphate <-> L-Glutamate + 3 H2O + H+ + Phosphate + Pyridoxal 5'-phosphate | cytosol | 4.3.3.6 | - | -
THMDP: Acidphosphatase | 2 H2O + Thiamine diphosphate -> H+ + 2 Phosphate + Thiamin | cytosol | 3.1.3.2 | - | -